# Cardiolipin Biosynthesis CL(10:0/19:0/19:0/24:0) (SMP0178869, PW180561)

Organism: Homo sapiens
Category: Metabolite Pathway / Metabolic

## Description
Cardiolipin (CL) is an important component of the inner mitochondrial membrane where it constitutes about 20% of the total lipid composition. It is essential for the optimal function of numerous enzymes that are involved in mitochondrial energy metabolism (Wikipedia). Cardiolipin biosynthesis occurs mainly in the mitochondria, but there also exists an alternative synthesis route for CDP-diacylglycerol that takes place in the endoplasmic reticulum. This second route may supplement this pathway. All membrane-localized enzymes are coloured dark green in the image. First, dihydroxyacetone phosphate (or glycerone phosphate) from glycolysis is used by the cytosolic enzyme glycerol-3-phosphate dehydrogenase [NAD(+)] to synthesize sn-glycerol 3-phosphate. Second, the mitochondrial outer membrane enzyme glycerol-3-phosphate acyltransferase esterifies an acyl-group to the sn-1 position of sn-glycerol 3-phosphate to form 1-acyl-sn-glycerol 3-phosphate (lysophosphatidic acid or LPA). Third, the enzyme 1-acyl-sn-glycerol-3-phosphate acyltransferase converts LPA into phosphatidic acid (PA or 1,2-diacyl-sn-glycerol 3-phosphate) by esterifying an acyl-group to the sn-2 position of the glycerol backbone. PA is then transferred to the inner mitochondrial membrane to continue cardiolipin synthesis. Fourth, magnesium-dependent phosphatidate cytidylyltransferase catalyzes the conversion of PA into CDP-diacylglycerol. Fifth, CDP-diacylglycerol--glycerol-3-phosphate 3-phosphatidyltransferase synthesizes phosphatidylglycerophosphate (PGP). Sixth, phosphatidylglycerophosphatase and protein-tyrosine phosphatase dephosphorylates PGP to form phosphatidylglycerol (PG). Last, cardiolipin synthase catalyzes the synthesis of cardiolipin by transferring a phosphatidyl group from a second CDP-diacylglycerol to PG. It requires a divalent metal cation cofactor.

## Proteins
Glycerol-3-phosphate dehydrogenase [NAD(+)], cytoplasmic (GPD1, P21695); 1-Acyl-sn-glycerol-3-phosphate acyltransferase epsilon (AGPAT5, Q9NUQ2); Phosphatidate cytidylyltransferase 2 (CDS2, O95674); CDP-diacylglycerol--glycerol-3-phosphate 3-phosphatidyltransferase, mitochondrial (PGS1, Q32NB8); Phosphatidylglycerophosphatase and protein-tyrosine phosphatase 1 (PTPMT1, Q8WUK0); Glycerol-3-phosphate acyltransferase

## Genes in the diagram
GPAM

## Metabolites
Coenzyme A; Cytidine monophosphate; Cytidine triphosphate; Decanoyl-CoA; Dihydroxyacetone phosphate; Glycerol 3-phosphate; Hydrogen Ion; LysoPA(10:0/0:0); NAD; NADH; Nonadecanoyl-CoA; PA(10:0/19:0); PG(16:0/16:0); Phosphate; Pyrophosphate; Water

## Reactions among these elements
1. Dihydroxyacetone phosphate + NADH => Glycerol 3-phosphate + NAD; catalysed by Glycerol-3-phosphate dehydrogenase [NAD(+)], cytoplasmic (GPD1)
2. Decanoyl-CoA + Glycerol 3-phosphate => Coenzyme A + LysoPA(10:0/0:0); catalysed by Glycerol-3-phosphate acyltransferase (GPAM), glycerol-3-phosphate acyltransferase
3. LysoPA(10:0/0:0) + Nonadecanoyl-CoA => Coenzyme A + PA(10:0/19:0); catalysed by 1-Acyl-sn-glycerol-3-phosphate acyltransferase epsilon

## References
PMID 16678169, PMID 21173190, PMID 22409430, PMID 18238778, PMID 16460752, PMID 24549054, PMID 7772607, PMID 14702039, PMID 17974005